Skeletal Muscle ['T1(81439)'] (ACabbia/tissueModels-distance): Nucleotide interconversion
Organism: an organism or community that the file does not name
5 reactions and 8 genes.
The model file names no subsystems; reactions are grouped by the subsystem or pathway that their identifiers have in BiGG, VMH, KEGG or MetaCyc, so a group may be only a fragment of its pathway.

- dATP(4-) + water + thioredoxin disulfide → ATP(4-) + thioredoxin in the cytoplasm. 2-Deoxyadenosine 5-diphosphate:oxidized-thioredoxin 2-oxidoreductase Purine metabolism EC:1.17.4.1, encoded by HGNC:10451 and HGNC:10452 and HGNC:17296.
- ATP(4-) + dAMP(2-) ⇌ ADP(3-) + dADP(3-) in the cytoplasm. ATP:AMP phosphotransferase Purine metabolism EC:2.7.4.11, encoded by HGNC:20091 or HGNC:361 or HGNC:362 or HGNC:363 or HGNC:365.
- ATP(4-) + 2'-deoxyguanosine → ADP(3-) + dGMP(2-) + proton in the cytoplasm. ATP:deoxyguanosine 5-phosphotransferase Purine metabolism EC:2.7.1.113, no gene assigned.
- dCTP + water + thioredoxin disulfide ⇌ CTP(4-) + thioredoxin in the cytoplasm. 2-Deoxyadenosine 5-diphosphate:oxidized-thioredoxin 2-oxidoreductase Purine metabolism EC:1.17.4.1, encoded by HGNC:10451 and HGNC:10452 and HGNC:17296.
- guanosine + water + proton ⇌ ammonium + xanthosine in the cytoplasm. Guanosine aminohydrolase EC:3.5.4.15, no gene assigned.